AGORA2 Acinetobacter baumannii NIPH 329: Pyruvate metabolism
Organism: Acinetobacter baumannii NIPH 329
18 reactions and 26 genes.

- Aminoacetaldehyde + H2O + NAD+ <-> Glycine + 2 H+ + NADH in the cytosol. aldehyde dehydrogenase (aminoacetaldehyde, nad[c]) (EC 1.2.1.3), encoded by F919_RS15240 or F919_RS16540 or F919_RS17530 or F919_RS19845 or F919_RS12685 or F919_RS10785 or F919_RS09065.
- Acetate + ATP <-> Acetyl phosphate + ADP in the cytosol. acetate kinase (EC 2.7.2.1), encoded by F919_RS19675.
- Acetyl-CoA + phosphate <-> Acetyl phosphate + CoA in the cytosol. phosphotransacetylase (EC 2.3.1.8), encoded by F919_RS19680.
- CO2 + NADH + Succinyl-CoA -> 2-Oxoglutarate + CoA + NAD+ in the cytosol. 2-Oxogluterate synthase (EC 1.2.4.2, 1.8.1.4, 2.3.1.61), encoded by F919_RS07960 or F919_RS07970 or F919_RS07965.
- D-Glyceraldehyde + H+ + NADH <-> Glycerol + NAD+ in the cytosol. alcohol dehydrogenase (glycerol) (EC 1.1.1.1), encoded by F919_RS11070 or F919_RS07890 or F919_RS10800 or F919_RS12815 or F919_RS04495.
- 2 Ferricytochrome c + L-lactate -> 2 Ferrocytochrome C + 2 H+ + Pyruvate in the cytosol. L-Lactate dehydrogenase, irreversible, encoded by F919_RS21620.
- D-lactate + NAD+ <-> H+ + NADH + Pyruvate in the cytosol. D-Lactate Dehydrogenase (EC 1.1.1.28), encoded by F919_RS21615.
- H+ + Pyruvate -> Acetaldehyde + CO2 in the cytosol. pyruvate decarboxylase (EC 4.1.1.1), encoded by F919_RS09075.
- Acetaldehyde + CoA + NAD+ <-> Acetyl-CoA + H+ + NADH in the cytosol. acetaldehyde dehydrogenase (acetylating) (EC 1.2.1.10), no gene assigned.
- Acetyl-CoA + Carboxybiotin-carboxyl-carrier protein -> Holocarboxylase (biotin covalent bound to Lys residue of apoC) + Malonyl-CoA in the cytosol. Acetyl-CoA:carbon-dioxide ligase (ADP-forming) (EC 6.4.1.2), encoded by F919_RS07140 and F919_RS19035.
- L-lactate + Ubiquinone-8 -> Pyruvate + Ubiquinol-8 in the cytosol. L-Lactate dehydrogenase (ubiquinone) (EC 1.1.2.3), encoded by F919_RS21620.
- L-lactate + Menaquinone 8 -> Menaquinol 8 + Pyruvate in the cytosol. L-Lactate dehydrogenase (menaquinone) (EC 1.1.2.3), encoded by F919_RS21620.
- L-malate + NADP+ -> CO2 + NADPH + Pyruvate in the cytosol. Malic Enzyme (NADP) (EC 1.1.1.40), encoded by F919_RS09515.
- H+ + Oxaloacetate + phosphate <-> CO2 + H2O + Phosphoenolpyruvate in the cytosol. phosphoenolpyruvate carboxylase, reversible (EC 4.1.1.31), encoded by F919_RS04425.
- 2 Ferricytochrome c + D-lactate -> 2 Ferrocytochrome C + 2 H+ + Pyruvate in the cytosol. D-Lactate dehydrogenase irreversible (EC 1.1.2.4, 1.1.2.5), encoded by F919_RS21615.
- H2O + (R)-S-lactoylglutathionate(1-) -> Reduced glutathione + H+ + D-lactate in the cytosol. Hydroxyacylglutathione Hydrolase (EC 3.1.2.6), encoded by F919_RS10340.
- Reduced glutathione + methylglyoxal -> (R)-S-lactoylglutathionate(1-) in the cytosol. Lactoylglutathione Lyase (EC 4.4.1.5), encoded by F919_RS09185.
- D-lactate + Ubiquinone-8 -> Pyruvate + Ubiquinol-8 in the cytosol. D-lactate dehydrogenase (EC 1.1.2.4), encoded by F919_RS21615.